Organism: Pseudomonas aeruginosa
Category: Metabolite Pathway / Metabolic
Propagated by homology from SMP0001399

## Description
Phospholipids are membrane components in P. aeruginosa. All phospholipids contain sn-glycerol-3-phosphate esterified with fatty acids at the sn-1 and sn-2 positions. The reaction starts from a glycerone phosphate (dihydroxyacetone phosphate) produced in glycolysis. The glycerone phosphate is transformed into an sn-glycerol 3-phosphate (glycerol 3 phosphate) by NADPH-driven glycerol-3-phosphate dehydrogenase. sn-Glycerol 3-phosphate is transformed to a 1-acyl-sn-glycerol 3-phosphate (lysophosphatidic acid). This can be achieved by an sn-glycerol-3-phosphate acyltransferase that interacts either with a long-chain acyl-CoA or with an acyl-[acp]. The 1-acyl-sn-glycerol 3-phosphate is transformed into a 1,2-diacyl-sn-glycerol 3-phosphate (phosphatidic acid) through a 1-acylglycerol-3-phosphate O-acyltransferase. This compound is then converted into a CPD-diacylglycerol through a CTP phosphatidate cytididyltransferase. CPD-diacylglycerol can be transformed either into an L-1-phosphatidylserine or an L-1-phosphatidylglycerol-phosphate through a phosphatidylserine synthase or a phosphatidylglycerophosphate synthase, respectively. The L-1-phosphatidylserine transforms into L-1-phosphatidylethanolamine through a phosphatidylserine decarboxylase. On the other hand, L-1-phosphatidylglycerol-phosphate gets transformed into an L-1-phosphatidyl-glycerol through a phosphatidylglycerophosphatase. These 2 products combine to produce a cardiolipin and an ethanolamine. The L-1 phosphatidyl-glycerol can also interact with cardiolipin synthase resulting in a glycerol and a cardiolipin.

## Proteins
Cardiolipin synthase A (clsA, B7V5T6); acyl-[acp]; Phosphatidylserine decarboxylase proenzyme (psd, A6VD70); Glycerol-3-phosphate acyltransferase (plsB, B7V2U0)

## Metabolites
11,12-Methyleneoctadecanoyl-CoA; CDP-DG(16:1(9Z)/17:0cycw7); CDP-DG(19:0cycw7/16:1(9Z)); CL(19:0cycw7/16:1(9Z)/16:1(9Z)/17:0cycw7); Carbon dioxide; Coenzyme A; Cytidine monophosphate; Cytidine triphosphate; Dihydroxyacetone phosphate; Ethanolamine; Glycerol; Glycerol 3-phosphate; Hydrogen Ion; L-Serine; LPA(19:0cycw7/0:0); NADP; NADPH; PA(19:0cycw7/16:1(9Z)); PE(19:0cycw7/16:1(9Z)); PG(16:1(9Z)/17:0cycw7); PG(19:0cycw7/16:1(9Z)); PGP(16:1(9Z)/17:0cycw7); PS(19:0cycw7/16:1(9Z)); Palmitoleyl-CoA; Phosphate; Pyrophosphate; Water; a holo-[acyl-carrier protein]

## Steps
1. Dihydroxyacetone phosphate + Hydrogen Ion + NADPH => NADP + Glycerol 3-phosphate; catalysed by glycerol-3-phosphate dehydrogenase (aerobic); EC 1.1.1.94
2. acyl-[acp] + Glycerol 3-phosphate => a holo-[acyl-carrier protein] + LPA(19:0cycw7/0:0); catalysed by Glycerol-3-phosphate acyltransferase (plsB); EC 2.3.1.15
3. LPA(19:0cycw7/0:0) + Palmitoleyl-CoA => Coenzyme A + PA(19:0cycw7/16:1(9Z))
4. Cytidine triphosphate + Hydrogen Ion + PA(19:0cycw7/16:1(9Z)) => CDP-DG(19:0cycw7/16:1(9Z)) + Pyrophosphate
5. CDP-DG(19:0cycw7/16:1(9Z)) + L-Serine => Cytidine monophosphate + PS(19:0cycw7/16:1(9Z)) + Hydrogen Ion
6. PS(19:0cycw7/16:1(9Z)) + Hydrogen Ion => Carbon dioxide + PE(19:0cycw7/16:1(9Z)); catalysed by Phosphatidylserine decarboxylase proenzyme (psd)
7. LPA(19:0cycw7/0:0) + acyl-[acp] => a holo-[acyl-carrier protein] + PA(19:0cycw7/16:1(9Z)); EC 2.3.1.51
8. 11,12-Methyleneoctadecanoyl-CoA + Glycerol 3-phosphate => Coenzyme A + LPA(19:0cycw7/0:0); catalysed by Glycerol-3-phosphate acyltransferase (plsB)
9. CDP-DG(16:1(9Z)/17:0cycw7) + Glycerol 3-phosphate => Cytidine monophosphate + PGP(16:1(9Z)/17:0cycw7) + Hydrogen Ion; EC 2.7.8.5
10. Water + PGP(16:1(9Z)/17:0cycw7) => PG(16:1(9Z)/17:0cycw7) + Phosphate; catalysed by phosphatidylglycerophosphatase
11. PG(16:1(9Z)/17:0cycw7) + PG(19:0cycw7/16:1(9Z)) => Glycerol + CL(19:0cycw7/16:1(9Z)/16:1(9Z)/17:0cycw7); catalysed by cardiolipin synthase (clsA); EC 2.7.8.-
12. PG(16:1(9Z)/17:0cycw7) + PE(19:0cycw7/16:1(9Z)) => Ethanolamine + CL(19:0cycw7/16:1(9Z)/16:1(9Z)/17:0cycw7)

## Linked pathways
Glycolysis and Pyruvate Dehydrogenase (SMP0000807) via Dihydroxyacetone phosphate

## References
PMID 17038190, PMID 28767643, PMID 8654980, PMID 10984043, PMID 19047519

Pathway: Phospholipid Biosynthesis CL(19:0cycw7/16:1(9Z)/16:1(9Z)/17:0cycw7) (SMP0121710, PW123018)